# Nucleotide excision repair - Streptococcus agalactiae NGBS572
KEGG pathway sagg03420
Organism: Streptococcus agalactiae NGBS572 (Prokaryotes > Bacteria > Bacilli > Streptococcus)
Derived from the reference map by orthology, which does not show that the pathway is active here.
Class: Genetic Information Processing > Replication and repair

## Genes
EN73_00045: transcription-repair coupling factor [K03723; EC 5.6.2.4]
EN73_08380: excinuclease ABC subunit A [K03701]
EN73_07220: excinuclease ABC subunit B [K03702]
EN73_06295: excinuclease ABC subunit C [K03703]
EN73_05880: ATP-dependent DNA helicase PcrA [K03657; EC 5.6.2.4]
EN73_02240: DNA polymerase I [K02335; EC 2.7.7.7]
ligA (EN73_04685): NAD-dependent DNA ligase LigA [K01972; EC 6.5.1.2]
